Transport, extracellular in Homo sapiens (part 13 of 16)
Subsystem of recon3d_qflux_pre190612 (kemplab/FBA-pipeline), a genome-scale metabolic model of Homo sapiens. It holds 2851 reactions and 317 genes.

reaction | equation | compartment | EC | gene rule | PMID
Transport of 3-Methyl-Glutarate | 3-Methyl-Glutarate [cytosol] -> 3-Methyl-Glutarate [extracellular space] | several | - | - | -
Transport of Propionyl-Glycine, Extracellular | Propionyl-Glycine [cytosol] -> Propionyl-Glycine [extracellular space] | several | - | - | -
Transport of Mevalonate-Lactone | Mevalonate-Lactone [cytosol] -> Mevalonate-Lactone [extracellular space] | several | - | - | -
Transport of Tiglylglycine, Extracellular | Tiglyl Glycine [cytosol] -> Tiglyl Glycine [extracellular space] | several | - | - | -
Transport of 3-Hydroxy-Glutarate, Extracellular | 3-Hydroxy-Glutarate [cytosol] -> 3-Hydroxy-Glutarate [extracellular space] | several | - | - | -
Transport of Glutaconate, Extracellular | Glutaconate [cytosol] -> Glutaconate [extracellular space] | several | - | - | -
Transport of 3-Hydroxy-Isovalerate, Extracellular | 3-Hydroxyisovaleric Acid [cytosol] -> 3-Hydroxyisovaleric Acid [extracellular space] | several | - | - | -
Transport of 3-Hydroxy-Adipate, Extracellular | 3-Hydroxy-Adipate [cytosol] -> 3-Hydroxy-Adipate [extracellular space] | several | - | - | -
Transport of 3-Hydroxy-Sebacic Acid, Extracellular | 3-Hydroxy-Sebacic Acid [cytosol] -> 3-Hydroxy-Sebacic Acid [extracellular space] | several | - | - | -
Transport of 3-Hydoxy-Suberic Acid, Extracellular | 3-Hydoxy-Suberic Acid [cytosol] -> 3-Hydoxy-Suberic Acid [extracellular space] | several | - | - | -
Transport of 5-Hydroxy-Hexanoate, Extracellular | 5-Hydroxyhexanoic Acid [cytosol] -> 5-Hydroxyhexanoic Acid [extracellular space] | several | - | - | -
Transport of 7-Hydroxy-Octanoate, Extracellular | 7-Hydroxy-Octanoate [cytosol] -> 7-Hydroxy-Octanoate [extracellular space] | several | - | - | -
Transport of Ethylmalonic Acid | Ethylmalonic Acid [cytosol] -> Ethylmalonic Acid [extracellular space] | several | - | - | -
Transport of Hexanoyl-Glycine | Hexanoyl-Glycine [cytosol] -> Hexanoyl-Glycine [extracellular space] | several | - | - | -
Transport of Methyl-Succinate | Methyl-Succinate [cytosol] -> Methyl-Succinate [extracellular space] | several | - | - | -
Transport of Suberyl-Glycine | Suberyl-Glycine [cytosol] -> Suberyl-Glycine [extracellular space] | several | - | - | -
Transport of 4-Hydroxy-Butyrate, Extracellular | 4-Hydroxy-Butyrate [cytosol] -> 4-Hydroxy-Butyrate [extracellular space] | several | - | - | -
Transport of Sphingomyeline | Sphingomyelin [cytosol] -> Sphingomyelin [extracellular space] | several | - | - | -
Endocytosis of Sphingomyelin | H2O [lysosome] + ATP [lysosome] + Sphingomyelin [extracellular space] -> Orthophosphate [lysosome] + H+ [lysosome] + Sphingomyelin [lysosome] + ADP [lysosome] | several | - | - | -
Extracellular Transport of Sphingomyeline, Active Transport | H2O [cytosol] + ATP [cytosol] + Sphingomyelin [cytosol] -> H+ [cytosol] + ADP [cytosol] + Orthophosphate [cytosol] + Sphingomyelin [extracellular space] | several | - | (ABCC1) or (ABCB1) | -
Transport of 2-Hydroxy-Glutarate, Extracellular | 2-Hydroxy-Glutarate [cytosol] -> 2-Hydroxy-Glutarate [extracellular space] | several | - | - | -
Transport of Glutarate, Extracellular | Glutarate [cytosol] -> Glutarate [extracellular space] | several | - | - | -
Transport of 7Z, 10Z-Hexadecadienoic Acid into Extracellular Space | H2O [cytosol] + ATP [cytosol] + 7Z,10Z-Hexadecadienoic Acid [cytosol] -> H+ [cytosol] + ADP [cytosol] + Orthophosphate [cytosol] + 7Z,10Z-Hexadecadienoic Acid [extracellular space] | several | - | - | -
Transport of 7, 10, 13-Hexadecatrienoic Acid into Extracellular Space | H2O [cytosol] + ATP [cytosol] + (Z,Z,Z)-7,10,13-Hexadecatrienoic Acid [cytosol] -> H+ [cytosol] + ADP [cytosol] + Orthophosphate [cytosol] + (Z,Z,Z)-7,10,13-Hexadecatrienoic Acid [extracellular space] | several | - | - | -
Transport of Trans-Delta-2-Heptadecanoic Acid, Extracellular | H2O [cytosol] + ATP [cytosol] + Trans-Delta-2-Heptadecanoic Acid [cytosol] -> H+ [cytosol] + ADP [cytosol] + Orthophosphate [cytosol] + Trans-Delta-2-Heptadecanoic Acid [extracellular space] | several | - | - | -
Transport of Trans, Cis, Cis-2, 11, 14-Eicosatrienoic Acid | H2O [cytosol] + ATP [cytosol] + Trans,Cis,Cis-2,11,14-Eicosatrienoic Acid [cytosol] -> H+ [cytosol] + ADP [cytosol] + Orthophosphate [cytosol] + Trans,Cis,Cis-2,11,14-Eicosatrienoic Acid [extracellular space] | several | - | - | -
Transport of 5, 8, 11, 14, 17-Eicosapentenoic Acid, Extracellular Space | H2O [cytosol] + ATP [cytosol] + 5,8,11,14,17-Eicosapentenoic Acid [cytosol] -> H+ [cytosol] + ADP [cytosol] + Orthophosphate [cytosol] + 5,8,11,14,17-Eicosapentenoic Acid [extracellular space] | several | - | - | -
Transport of Agmatinium into Extracellular Space | Agmatine [cytosol] <-> Agmatine [extracellular space] | several | - | SLC22A2 | -
Transport of Androst-4-Ene-3, 17-Dione, Extracellular | H2O [cytosol] + ATP [cytosol] + Androst-4-Ene-3,17-Dione [cytosol] -> H+ [cytosol] + ADP [cytosol] + Orthophosphate [cytosol] + Androst-4-Ene-3,17-Dione [extracellular space] | several | - | ABCB1 | -
Transport of 16Alpha-Hydroxydehydroepiandrosterone, Extracellular | H2O [cytosol] + ATP [cytosol] + 16Alpha-Hydroxydehydroepiandrosterone [cytosol] -> H+ [cytosol] + ADP [cytosol] + Orthophosphate [cytosol] + 16Alpha-Hydroxydehydroepiandrosterone [extracellular space] | several | - | ABCB1 | -
Transport of 3Alpha-Hydroxy-5Beta-Androstan-17-One, Extracellular | H2O [cytosol] + ATP [cytosol] + 3Alpha-Hydroxy-5Beta-Androstan-17-One [cytosol] -> H+ [cytosol] + ADP [cytosol] + Orthophosphate [cytosol] + 3Alpha-Hydroxy-5Beta-Androstan-17-One [extracellular space] | several | - | ABCB1 | -
HMR 9178 | 3Alpha-Hydroxy-5Beta-Androstan-17-One [cytosol] <-> 3Alpha-Hydroxy-5Beta-Androstan-17-One [extracellular space] | several | - | - | -
Transport of 5Alpha-Androstane-3, 17-Dione, Extracellular | H2O [cytosol] + ATP [cytosol] + 5Alpha-Androstane-3,17-Dione [cytosol] -> H+ [cytosol] + ADP [cytosol] + Orthophosphate [cytosol] + 5Alpha-Androstane-3,17-Dione [extracellular space] | several | - | ABCB1 | -
Transport of 5Alpha-Androstane-3Alpha, 17Beta-Diol, Extracellular | H2O [cytosol] + ATP [cytosol] + 5Alpha-Androstane-3Alpha,17Beta-Diol [cytosol] -> H+ [cytosol] + ADP [cytosol] + Orthophosphate [cytosol] + 5Alpha-Androstane-3Alpha,17Beta-Diol [extracellular space] | several | - | ABCB1 | -
Transport of 2-Hydroxyestradiol-17Beta, Extracellular | H2O [cytosol] + ATP [cytosol] + 2-Hydroxyestradiol [cytosol] -> H+ [cytosol] + ADP [cytosol] + Orthophosphate [cytosol] + 2-Hydroxyestradiol [extracellular space] | several | - | ABCB1 | -
Transport of 2-Methoxyestrone, Extracellular | H2O [cytosol] + ATP [cytosol] + 2-Methoxyestrone [cytosol] -> H+ [cytosol] + ADP [cytosol] + Orthophosphate [cytosol] + 2-Methoxyestrone [extracellular space] | several | - | ABCB1 | -
Transport of 2-Methoxyestradiol-17Beta, Extracellular | H2O [cytosol] + ATP [cytosol] + 2-Methoxyestradiol-17Beta [cytosol] -> H+ [cytosol] + ADP [cytosol] + Orthophosphate [cytosol] + 2-Methoxyestradiol-17Beta [extracellular space] | several | - | ABCB1 | -
Transport of 21-Hydroxyallopregnanolone, Extracellular | H2O [cytosol] + ATP [cytosol] + 21-Hydroxyallopregnanolone [cytosol] -> H+ [cytosol] + ADP [cytosol] + Orthophosphate [cytosol] + 21-Hydroxyallopregnanolone [extracellular space] | several | - | ABCB1 | -
Transport of 11-Deoxycortisol, Extracellular | 11-Deoxycortisol [cytosol] + H2O [cytosol] + ATP [cytosol] -> H+ [cytosol] + ADP [cytosol] + Orthophosphate [cytosol] + 11-Deoxycortisol [extracellular space] | several | - | ABCB1 | -
Transport of 11-Deoxycorticosterone, Extracellular | 11-Deoxycorticosterone [cytosol] + H2O [cytosol] + ATP [cytosol] -> H+ [cytosol] + ADP [cytosol] + Orthophosphate [cytosol] + 11-Deoxycorticosterone [extracellular space] | several | - | ABCB1 | -
Transport of Pregnenolone, Extracellular | H2O [cytosol] + ATP [cytosol] + Pregnenolone [cytosol] -> H+ [cytosol] + ADP [cytosol] + Orthophosphate [cytosol] + Pregnenolone [extracellular space] | several | - | ABCB1 | -
Transport of Allopregnanolone, Extracellular | H2O [cytosol] + ATP [cytosol] + Allopregnanolone [cytosol] -> H+ [cytosol] + ADP [cytosol] + Orthophosphate [cytosol] + Allopregnanolone [extracellular space] | several | - | ABCB1 | -
Transport of 17Alpha-Hydroxyprogesterone, Extracellular | H2O [cytosol] + ATP [cytosol] + 17Alpha-Hydroxyprogesterone [cytosol] -> H+ [cytosol] + ADP [cytosol] + Orthophosphate [cytosol] + 17Alpha-Hydroxyprogesterone [extracellular space] | several | - | ABCB1 | -
Transport of 17Alpha-Hydroxypregnenolone, Extracellular | H2O [cytosol] + ATP [cytosol] + 17Alpha-Hydroxypregnenolone [cytosol] -> H+ [cytosol] + ADP [cytosol] + Orthophosphate [cytosol] + 17Alpha-Hydroxypregnenolone [extracellular space] | several | - | ABCB1 | -
Transport of 5Alpha-Pregnane-3, 20-Dione, Extracellular | H2O [cytosol] + ATP [cytosol] + 5Alpha-Pregnane-3,20-Dione [cytosol] -> H+ [cytosol] + ADP [cytosol] + Orthophosphate [cytosol] + 5Alpha-Pregnane-3,20-Dione [extracellular space] | several | - | ABCB1 | -
Transport of Pregnenolone Sulfate, Extracellular | H2O [cytosol] + ATP [cytosol] + Pregnenolone Sulfate [cytosol] -> H+ [cytosol] + ADP [cytosol] + Orthophosphate [cytosol] + Pregnenolone Sulfate [extracellular space] | several | - | ABCB1 | -
Transport of 17Alpha-Hydroxypregnenolone Sulfate, Extracellular | H2O [cytosol] + ATP [cytosol] + 17Alpha-Hydroxypregnenolone Sulfate [cytosol] -> H+ [cytosol] + ADP [cytosol] + Orthophosphate [cytosol] + 17Alpha-Hydroxypregnenolone Sulfate [extracellular space] | several | - | ABCB1 | -
Transport (ATP-Dependent) into Extracellular Space | H2O [cytosol] + ATP [cytosol] + 4-Hydroxy-2-Nonenal [cytosol] -> H+ [cytosol] + ADP [cytosol] + Orthophosphate [cytosol] + 4-Hydroxy-2-Nonenal [extracellular space] | several | - | ABCC1 | -
Transport by Glut-5 Transporter into Extracellular Space | D-Glucarate [extracellular space] <-> D-Glucarate [cytosol] | several | - | SLC2A5 | -
2-Hydroxyphenylacetate Proton Symport, Cytosol | H+ [cytosol] + 2-Hydroxyphenylacetate [cytosol] <-> H+ [extracellular space] + 2-Hydroxyphenylacetate [extracellular space] | several | - | SLC16A1 | -
N (8)-Acetylspermidinium Transport, Cytosol | N(8)-Acetylspermidine [cytosol] <-> N(8)-Acetylspermidine [extracellular space] | several | - | SLC22A1 | -
Facilitated Diffusion Through Uniport Oct2 into Extracellular Space | N-Methylsalsolinol [cytosol] <-> N-Methylsalsolinol [extracellular space] | several | - | SLC22A2 | -
Transport by Pmat Transporter into Extracellular Space | H+ [cytosol] + N-Methylsalsolinol [cytosol] <-> H+ [extracellular space] + N-Methylsalsolinol [extracellular space] | several | - | SLC29A4 | -
Facilitated Diffusion Through Uniport Oct2 into Extracellular Space | (-)-Salsolinol [cytosol] <-> (-)-Salsolinol [extracellular space] | several | - | SLC22A2 | -
Transport by Monocarboxylate Transporter-2 into Extracellular Space | H+ [extracellular space] + 2-Oxobutanoate [extracellular space] <-> H+ [cytosol] + 2-Oxobutanoate [cytosol] | several | - | SLC16A7 | -
Transport by ABCg2 into Extracellular Space | H2O [cytosol] + ATP [cytosol] + Protoporphyrin [cytosol] -> H+ [cytosol] + ADP [cytosol] + Orthophosphate [cytosol] + Protoporphyrin [extracellular space] | several | - | ABCG2 | -
Tyraminium Proton Symport, Cytosol | H+ [cytosol] + Tyramine [cytosol] <-> H+ [extracellular space] + Tyramine [extracellular space] | several | - | SLC29A4 | -
Tyraminium Transport, Cytosol | Tyramine [cytosol] <-> Tyramine [extracellular space] | several | - | (SLC22A1) or (SLC22A3) or (SLC22A2) | -
Tryptaminium Transport, Cytosol | H+ [cytosol] + Tryptamine [cytosol] <-> H+ [extracellular space] + Tryptamine [extracellular space] | several | - | SLC29A4 | -
Transport in via Sodium Symport into Extracellular Space | Sodium [extracellular space] + Selenomethionine [extracellular space] -> Sodium [cytosol] + Selenomethionine [cytosol] | several | - | (SLC6A14) or (SLC38A2) or (SLC22A5) or (SLC38A1) or (SLC6A19) and ((CLTRN) or (ACE2)) | -
Assumed Passive Diffusion into Extracellular Space | Selenomethionine [extracellular space] <-> Selenomethionine [cytosol] | several | - | - | -
Transport (ATP-Dependent) into Extracellular Space | H2O [cytosol] + ATP [cytosol] + 18R-Hydroxy-5Z,8Z,11Z,14Z,16E-Eicosapentaenoic Acid [cytosol] -> H+ [cytosol] + ADP [cytosol] + Orthophosphate [cytosol] + 18R-Hydroxy-5Z,8Z,11Z,14Z,16E-Eicosapentaenoic Acid [extracellular space] | several | - | (ABCC4) or (ABCC1) | -
Transport (ATP-Dependent) into Extracellular Space | H2O [cytosol] + ATP [cytosol] + (+-)-5-Hydroxy-6E,8Z,11Z,14Z,17Z-Eicosapentaenoic Acid [cytosol] -> H+ [cytosol] + ADP [cytosol] + Orthophosphate [cytosol] + (+-)-5-Hydroxy-6E,8Z,11Z,14Z,17Z-Eicosapentaenoic Acid [extracellular space] | several | - | (ABCC4) or (ABCC1) | -
Transport (ATP-Dependent) into Extracellular Space | H2O [cytosol] + ATP [cytosol] + 5,15-Dihydroxyeicosatetraenoic Acid [cytosol] -> H+ [cytosol] + ADP [cytosol] + Orthophosphate [cytosol] + 5,15-Dihydroxyeicosatetraenoic Acid [extracellular space] | several | - | (ABCC4) or (ABCC1) | -
Transport (ATP-Dependent) into Extracellular Space | H2O [cytosol] + ATP [cytosol] + 15-Deoxy-Prostaglandin J2 [cytosol] -> H+ [cytosol] + ADP [cytosol] + Orthophosphate [cytosol] + 15-Deoxy-Prostaglandin J2 [extracellular space] | several | - | (ABCC4) or (ABCC1) | -
Transport (ATP-Dependent) into Extracellular Space | H2O [cytosol] + ATP [cytosol] + 11-Dehydrothromboxane B2 [cytosol] -> H+ [cytosol] + ADP [cytosol] + Orthophosphate [cytosol] + 11-Dehydrothromboxane B2 [extracellular space] | several | - | (ABCC4) or (ABCC1) | -
Transport by Ent1/Ent2 into Extracellular Space | Quinonoid Dihydrobiopterin [extracellular space] <-> Quinonoid Dihydrobiopterin [cytosol] | several | - | (SLC29A1) or (SLC29A2) | 20956085
Export Mediated by ATP Binding Cassette (ABC) Transporters | H2O [cytosol] + ATP [cytosol] + Sphingosine 1-Phosphate [cytosol] -> H+ [cytosol] + ADP [cytosol] + Orthophosphate [cytosol] + Sphingosine 1-Phosphate [extracellular space] | several | - | (ABCA1) or (ABCC1) | -
Facilitated Diffusion Through Uniport Octs Transporters into Extracellular Space | Trimethylenediaminium [cytosol] <-> Trimethylenediaminium [extracellular space] | several | - | (SLC22A1) or (SLC22A3) or (SLC22A2) | -
(3, 4-Dihydroxyphenyl)Acetate (Dopac) Transport, Cytosol | (3,4-Dihydroxyphenyl)Acetate [cytosol] <-> (3,4-Dihydroxyphenyl)Acetate [extracellular space] | several | - | (SLC22A6) or (SLC22A8) | -
3, 4-Dihydroxymandelate Transport, Cytosol | 3,4-Dihydroxymandelate [cytosol] <-> 3,4-Dihydroxymandelate [extracellular space] | several | - | (SLC22A6) or (SLC22A8) | -
5-Methoxytryptophol Transport, Cytosol | 5-Methoxytryptophol [cytosol] <-> 5-Methoxytryptophol [extracellular space] | several | - | (SLC22A6) or (SLC22A8) | -
Transport of Isobutyrylglycine into Extracellular Space | Isobutyrylglycine [cytosol] -> Isobutyrylglycine [extracellular space] | several | - | - | -
Transport of N-Acetyl-L-Cysteine into Extracellular Space | N-Acetyl-L-Cysteine [cytosol] <-> N-Acetyl-L-Cysteine [extracellular space] | several | - | - | -
Transport of 4-Hydroxybenzoate, Extracellular Space | 4-Hydroxybenzoate [cytosol] -> 4-Hydroxybenzoate [extracellular space] | several | - | - | -
Transport of Succinic Semialdehyde, Extracellular Space | Succinic Semialdehyde [cytosol] <-> Succinic Semialdehyde [extracellular space] | several | - | - | -
Transport of 15(R)-HEPE, Extracellular Space, Active Transport | H2O [cytosol] + ATP [cytosol] + 15R-Hydroxy-5Z,8Z,11Z,13E,17Z-Eicosapentaenoic Acid [cytosol] -> H+ [cytosol] + ADP [cytosol] + Orthophosphate [cytosol] + 15R-Hydroxy-5Z,8Z,11Z,13E,17Z-Eicosapentaenoic Acid [extracellular space] | several | - | - | -
Transport of Succinic Semialdehyde, Extracellular Space | Ecgoninium Methyl Ester [cytosol] <-> Ecgoninium Methyl Ester [extracellular space] | several | - | - | -
Transport of 12 Hydroxy Arachidonic Acid, Extracellular Space, Active Transport | H2O [cytosol] + ATP [cytosol] + 12 Hydroxy Arachidonic Acid [cytosol] -> H+ [cytosol] + ADP [cytosol] + Orthophosphate [cytosol] + 12 Hydroxy Arachidonic Acid [extracellular space] | several | - | - | -
Transport of 18 Hydroxy Arachidonic Acid, Extracellular Space, Active Transport | H2O [cytosol] + ATP [cytosol] + 18 Hydroxy Arachidonic Acid [cytosol] -> H+ [cytosol] + ADP [cytosol] + Orthophosphate [cytosol] + 18 Hydroxy Arachidonic Acid [extracellular space] | several | - | - | -
Transport of Squalene, Extracellular Space, within Chylomicron | Squalene [cytosol] -> Squalene [extracellular space] | several | - | - | -
Transport of Ornithine, Extracellular Space | H+ [extracellular space] + D-Ornithine [cytosol] <-> H+ [cytosol] + D-Ornithine [extracellular space] | several | - | - | -
HMR 9180 | D-Ornithine [cytosol] <-> D-Ornithine [extracellular space] | several | - | - | -
Transport of 5-Guanidino-2-Oxopentanoic Acid, Extracellular | 5-Guanidino-2-Oxopentanoic Acid [cytosol] <-> 5-Guanidino-2-Oxopentanoic Acid [extracellular space] | several | - | - | -
Transport of 3Beta-Hydroxyandrost-5-En-17-One | H2O [cytosol] + ATP [cytosol] + 3Beta-Hydroxyandrost-5-En-17-One [cytosol] -> H+ [cytosol] + ADP [cytosol] + Orthophosphate [cytosol] + 3Beta-Hydroxyandrost-5-En-17-One [extracellular space] | several | - | - | -
Transport of Estrone, Extracellular | H2O [cytosol] + ATP [cytosol] + Estrone [cytosol] -> H+ [cytosol] + ADP [cytosol] + Orthophosphate [cytosol] + Estrone [extracellular space] | several | - | - | -
Transport of 2-Hydroxyestrone, Extracellular | H2O [cytosol] + ATP [cytosol] + 2-Hydroxyestrone [cytosol] -> H+ [cytosol] + ADP [cytosol] + Orthophosphate [cytosol] + 2-Hydroxyestrone [extracellular space] | several | - | - | -
Transport of Cholesterol-Ester-Palm, Extracellular Space, within Lipoproteins | Cholest-5-En-3Beta-Yl Hexadecanoate [cytosol] -> Cholest-5-En-3Beta-Yl Hexadecanoate [extracellular space] | several | - | - | -
Transport of (24S)-24-Hydroxycholesterol, Extracellular Space, within Lipoproteins | (24S)-24-Hydroxycholesterol [cytosol] -> (24S)-24-Hydroxycholesterol [extracellular space] | several | - | - | -
Transport of 26-Hydroxycholesterol, Extracellular Space, within Lipoproteins | 27-Hydroxycholesterol [cytosol] -> 27-Hydroxycholesterol [extracellular space] | several | - | - | -
Transport of 25-Hydroxycholesterol, Extracellular Space, within Lipoproteins | 25-Hydroxycholesterol [cytosol] -> 25-Hydroxycholesterol [extracellular space] | several | - | - | -
Transport of Desmosterol, Extracellular Space, within Lipoproteins | Desmosterol [cytosol] -> Desmosterol [extracellular space] | several | - | - | -
Transport of Cholesterol Sulfate, Extracellular Space, within Lipoproteins | Cholesterol Sulfate [cytosol] -> Cholesterol Sulfate [extracellular space] | several | - | - | -
Transport of 3-Iodo-L-Tyrosine | Sodium [extracellular space] + 3-Iodo-L-Tyrosine [cytosol] <-> Sodium [cytosol] + 3-Iodo-L-Tyrosine [extracellular space] | several | - | - | -
Transport of 3, 5-Diiodo-L-Tyrosine | Sodium [extracellular space] + 3,5-Diiodo-L-Tyrosine [cytosol] <-> Sodium [cytosol] + 3,5-Diiodo-L-Tyrosine [extracellular space] | several | - | - | -
Transport of 13-Cis-Retinoate | 13-Cis-Retinoate [cytosol] <-> 13-Cis-Retinoate [extracellular space] | several | - | - | -
Transport of 9-Cis-Retinoate | 9-Cis-Retinoate [cytosol] <-> 9-Cis-Retinoate [extracellular space] | several | - | - | -
2, 5-Dihydroxybenzoate Diffusion, Cytosol | 2,5-Dihydroxybenzoate [cytosol] <-> 2,5-Dihydroxybenzoate [extracellular space] | several | - | - | -
Formyl-N-Acetyl-5-Methoxykynurenamine Diffusion, Cytosol | Formyl-N-Acetyl-5-Methoxykynurenamine [cytosol] <-> Formyl-N-Acetyl-5-Methoxykynurenamine [extracellular space] | several | - | - | -
Peroxynitrite Diffusion, Cytosol | Peroxynitrite [cytosol] <-> Peroxynitrite [extracellular space] | several | - | - | -
Transport of HomocysteineThiolactone | Homocysteine Thiolactone [cytosol] <-> Homocysteine Thiolactone [extracellular space] | several | - | - | -
Transport (ATP-Dependent) into Extracellular Space | H2O [cytosol] + ATP [cytosol] + Gamma-L-Glutamyl-L-Cysteine [cytosol] -> H+ [cytosol] + ADP [cytosol] + Orthophosphate [cytosol] + Gamma-L-Glutamyl-L-Cysteine [extracellular space] | several | - | - | -
Melatonin Diffusion, Cytosol | Melatonin [cytosol] -> Melatonin [extracellular space] | several | - | - | -
6-Hydroxymelatonin Diffusion, Cytosol | 6-Hydroxymelatonin [cytosol] -> 6-Hydroxymelatonin [extracellular space] | several | - | - | -
Assumed Passive Diffusion into Extracellular Space | Picolinic Acid [cytosol] <-> Picolinic Acid [extracellular space] | several | - | - | -
Assumed Passive Diffusion into Extracellular Space | Uroporphyrin I [cytosol] <-> Uroporphyrin I [extracellular space] | several | - | - | -
Assumed Passive Diffusion into Extracellular Space | Porphobilinogen [cytosol] <-> Porphobilinogen [extracellular space] | several | - | - | -
Assumed Passive Diffusion into Extracellular Space | (R)-Propane-1,2-Diol [cytosol] <-> (R)-Propane-1,2-Diol [extracellular space] | several | - | - | -
Assumed Passive Diffusion into Extracellular Space | S-Adenosylmethioninamine [cytosol] <-> S-Adenosylmethioninamine [extracellular space] | several | - | - | -
Assumed Passive Diffusion into Extracellular Space | L-Xylulose [cytosol] <-> L-Xylulose [extracellular space] | several | - | - | -
Assumed Passive Diffusion into Extracellular Space | D-Xylulose [cytosol] <-> D-Xylulose [extracellular space] | several | - | - | -
Assumed Passive Diffusion into Extracellular Space | D-Gluconate [cytosol] <-> D-Gluconate [extracellular space] | several | - | - | -
Assumed Passive Diffusion into Extracellular Space | Malonic Dialdehyde [cytosol] <-> Malonic Dialdehyde [extracellular space] | several | - | - | -
Assumed Passive Diffusion into Extracellular Space | Methanethiol [cytosol] <-> Methanethiol [extracellular space] | several | - | - | -
Passive Diffusion into Extracellular Space | Sphingosine [cytosol] <-> Sphingosine [extracellular space] | several | - | - | -
Assumed Passive Diffusion into Extracellular Space | Imidazol-4-Ylacetate [extracellular space] <-> Imidazol-4-Ylacetate [cytosol] | several | - | - | -
Assumed Passive Diffusion into Extracellular Space | Ammonioacetone [extracellular space] <-> Ammonioacetone [cytosol] | several | - | - | -
Passive Diffusion into Extracellular Space | Sphinganine [extracellular space] <-> Sphinganine [cytosol] | several | - | - | -
Assumed Passive Diffusion into Extracellular Space | 2-Arachidonoylglycerol [cytosol] <-> 2-Arachidonoylglycerol [extracellular space] | several | - | - | -
Transport (ATP-Dependent) into Extracellular Space | H2O [cytosol] + ATP [cytosol] + Pristanic Acid [cytosol] -> H+ [cytosol] + ADP [cytosol] + Orthophosphate [cytosol] + Pristanic Acid [extracellular space] | several | - | - | -
Transport (ATP-Dependent) into Extracellular Space | H2O [cytosol] + ATP [cytosol] + 12,13-Hydroxyoctadec-9(Z)-Enoate [cytosol] -> H+ [cytosol] + ADP [cytosol] + Orthophosphate [cytosol] + 12,13-Hydroxyoctadec-9(Z)-Enoate [extracellular space] | several | - | - | -
Transport (ATP-Dependent) into Extracellular Space | H2O [cytosol] + ATP [cytosol] + 9,10-Hydroxyoctadec-12(Z)-Enoate [cytosol] -> H+ [cytosol] + ADP [cytosol] + Orthophosphate [cytosol] + 9,10-Hydroxyoctadec-12(Z)-Enoate [extracellular space] | several | - | - | -
Transport of Lanosterol | Lanosterol [cytosol] -> Lanosterol [extracellular space] | several | - | - | -
Transport to Extracellular Space | D-Fructose 1,6-Bisphosphate [cytosol] <-> D-Fructose 1,6-Bisphosphate [extracellular space] | several | - | - | -
Transport of Cocaine | Cocaine [extracellular space] <-> Cocaine [cytosol] | several | - | - | -
Transport of 5-Amino-2-Oxopentanoic Acid, Extracellular | 5-Amino-2-Oxopentanoic Acid [cytosol] <-> 5-Amino-2-Oxopentanoic Acid [extracellular space] | several | - | - | -
Transport of D-Arginine, Extracellular | D-Arginine [extracellular space] <-> D-Arginine [cytosol] | several | - | - | -
Dopamine 4-0-Sulfate Transport (Diffusion) | Dopamine 4-O-Sulphate [cytosol] -> Dopamine 4-O-Sulphate [extracellular space] | several | - | - | -
Dopamine 4-O-Glucuronide Transport | H2O [cytosol] + ATP [cytosol] + Dopamine-4-O-Glucuronide [cytosol] -> H+ [cytosol] + ADP [cytosol] + Orthophosphate [cytosol] + Dopamine-4-O-Glucuronide [extracellular space] | several | - | ABCC1 | -
Dopamine 3-O-Glucuronide Transport | H2O [cytosol] + ATP [cytosol] + Dopamine-3-O-Glucuronide [cytosol] -> H+ [cytosol] + ADP [cytosol] + Orthophosphate [cytosol] + Dopamine-3-O-Glucuronide [extracellular space] | several | - | ABCC1 | -
Transport of 5-S-Glutathionyl-L-Dopa | H2O [cytosol] + ATP [cytosol] + 5-S-Glutathionyl-L-Dopa [cytosol] -> H+ [cytosol] + ADP [cytosol] + Orthophosphate [cytosol] + 5-S-Glutathionyl-L-Dopa [extracellular space] | several | - | (RALBP1) or (ABCC1) | -
Transport of 5-S-Cysteinyldopa | 5-S-Cysteinyldopa [cytosol] <-> 5-S-Cysteinyldopa [extracellular space] | several | - | - | -
Transport of 4-S-Glutathionyl-5, 6-Dihydroxyindoline | H2O [cytosol] + ATP [cytosol] + 4-S-Glutathionyl-5,6-Dihydroxyindoline [cytosol] <-> H+ [cytosol] + ADP [cytosol] + Orthophosphate [cytosol] + 4-S-Glutathionyl-5,6-Dihydroxyindoline [extracellular space] | several | - | - | -
Transport of 5-S-Cysteinyldopamine | 5-S-Cysteinyldopamine [cytosol] <-> 5-S-Cysteinyldopamine [extracellular space] | several | - | - | -
Transport of 5-S-Glutathionyl-Dopamine | H2O [cytosol] + ATP [cytosol] + 5-S-Glutathionyl-Dopamine [cytosol] -> H+ [cytosol] + ADP [cytosol] + Orthophosphate [cytosol] + 5-S-Glutathionyl-Dopamine [extracellular space] | several | - | (RALBP1) or (ABCC1) | -
Transport of 6, 7-Dihydroxy-1, 2, 3, 4-Tetrahydroisoquinoline | 6,7-Dihydroxy-1,2,3,4-Tetrahydroisoquinoline [cytosol] <-> 6,7-Dihydroxy-1,2,3,4-Tetrahydroisoquinoline [extracellular space] | several | - | - | -
Transport of 6, 7-Dihydroxy-1, 2, 3, 4-Tetrahydroisoquinoline | 1,2-Dehydrosalsolinol [cytosol] <-> 1,2-Dehydrosalsolinol [extracellular space] | several | - | - | -
Ganglioside Ga1 (Asialo Gm1) Endocytosis | Gibberellin A1 [extracellular space] -> Gibberellin A1 [lysosome] | several | - | - | -
Ganglioside Gm1A Endocytosis | Gm1Alpha [extracellular space] -> Gm1Alpha [lysosome] | several | - | - | -
Ganglioside Gm2A Endocytosis | Gm2Alpha [extracellular space] -> Gm2Alpha [lysosome] | several | - | - | -
Ganglioside Gd3 Endocytosis | Gd3 [extracellular space] -> Gd3 [Golgi apparatus] | several | - | - | -
Ganglioside Gd3 Endocytosis | Gd3 [extracellular space] -> Gd3 [lysosome] | several | - | - | -
Ganglioside Gm1 Endocytosis | Ganglioside Gm1 [extracellular space] -> Ganglioside Gm1 [Golgi apparatus] | several | - | - | -
Ganglioside Gm1 Endocytosis | Ganglioside Gm1 [extracellular space] -> Ganglioside Gm1 [lysosome] | several | - | - | -
Ganglioside Gm2 Endocytosis | N-Acetyl-Beta-D-Galactosaminyl-(1->4)-[Alpha-N-Acetylneuraminosyl-(2->3)]-Beta-D-Galactosyl-Beta-D-Glucosyl-(1<->1)-Ceramide Anion [extracellular space] -> N-Acetyl-Beta-D-Galactosaminyl-(1->4)-[Alpha-N-Acetylneuraminosyl-(2->3)]-Beta-D-Galactosyl-Beta-D-Glucosyl-(1<->1)-Ceramide Anion [Golgi apparatus] | several | - | - | -
Ganglioside Gm2 Endocytosis | N-Acetyl-Beta-D-Galactosaminyl-(1->4)-[Alpha-N-Acetylneuraminosyl-(2->3)]-Beta-D-Galactosyl-Beta-D-Glucosyl-(1<->1)-Ceramide Anion [extracellular space] -> N-Acetyl-Beta-D-Galactosaminyl-(1->4)-[Alpha-N-Acetylneuraminosyl-(2->3)]-Beta-D-Galactosyl-Beta-D-Glucosyl-(1<->1)-Ceramide Anion [lysosome] | several | - | - | -
Vesicle Transport of Sphingomyelin from Golgi to Extracellular | Sphingomyelin [Golgi apparatus] -> Sphingomyelin [extracellular space] | several | - | - | -
Transport of 3, 4-Dihydroxyphenylethanol via Passive Diffusion | 3,4-Dihydroxyphenylethanol [extracellular space] <-> 3,4-Dihydroxyphenylethanol [cytosol] | several | - | - | -
HMR_0004 | Monoacylglycerol-Chylomicron-Pool [extracellular space] -> Monoacylglycerol-Chylomicron-Pool [cytosol] | several | - | - | -
Lipoprotein Lipase | VLDL (Very Low-Density Lipoprotein) -> 10385 Triglyceride + VLDL-Remnant (Very Low-Density Lipoprotein) | extracellular space | - | (MGLL) or (ABHD12) or (HSPG2) or (GPIHBP1) or (LPL) or (ABHD6) or (SDC1) | -
HMR_5241 | VLDL-Remnant (Very Low-Density Lipoprotein) [extracellular space] -> VLDL-Remnant (Very Low-Density Lipoprotein) [lysosome] | several | - | LDLR | -
Triacylglycerol Transport | Triglyceride [extracellular space] <-> Triglyceride [cytosol] | several | - | - | -
Export of Triglyceride | Triglyceride [cytosol] -> Triglyceride [extracellular space] | several | - | - | -
Lipoprotein Lipase | H2O + Triglyceride -> 1,2-Diacylglycerol-VLDL-Pool + Fatty-Acid-VLDL-Pool | extracellular space | - | LPL | -
Lipoprotein Lipase | H2O + 1,2-Diacylglycerol-VLDL-Pool -> Fatty-Acid-VLDL-Pool + 1-Acylglycerol-VLDL-Pool | extracellular space | - | LPL | -
HMR_0009 | 1-Acylglycerol-VLDL-Pool [extracellular space] -> 1-Acylglycerol-VLDL-Pool [cytosol] | several | - | - | -
HMR 0015 | Nefa-Blood-Pool-In -> 0.0017 Adrenic Acid + 0.0137 Arachidonate + 0.0011 Arachidic Acid + 0.0019 Docosapentaenoic Acid + 0.0046 Cervonic Acid, C22:6 N-3 + 0.0001 (4Z,7Z,10Z,13Z,16Z)-Docosa-4,7,10,13,16-Pentaenoic Acid + 0.0025 Dihomo-Gamma-Linolenate + 0.0001 Omega-3-Arachidonic Acid + 0.0001 (9E)-Octadecenoic Acid + 0.2949 Hexadecanoate (N-C16:0) + 0.0686 Hexadecenoate (N-C16:1) + 0.0005 Cerotic Acid + 0.0056 Margaric Acid + 0.0012 Lignocerate + 0.0001 Linoelaidic Acid (All Trans C18:2) + 0.071 Linoleate + 0.0005 Alpha-Linolenate + 0.0048 Gamma-Linolenate + 0.0003 Nervonic Acid + 0.1031 Octadecanoate (N-C18:0) + 0.3746 Octadecenoate (N-C18:1) + 0.003 Pentadecanoic Acid + 0.0001 Stearidonic Acid C18:4, N-3 + 0.0001 6Z,9Z,12Z,15Z,18Z,21Z-Tetracosahexaenoic Acid + 0.0001 9Z,12Z,15Z,18Z,21Z-Tetracosapentaenoic Acid + 0.0001 6Z,9Z,12Z,15Z,18Z-Tetracosapentaenoic Acid + 0.0001 9Z,12Z,15Z,18Z-Tetracosatetraenoic Acid + 0.002 Timnodonic Acid C20:5, N-3 + 0.0283 Tetradecanoic Acid + 0.0001 Vaccenic Acid + 0.0002 13-Docosenoate + 0.0007 Docosanoic Acid + 0.0001 11-Cis-Eicosenoate + 0.0001 9E-Tetradecenoic Acid (N-C14:1) + 0.0034 Dodecanoic Acid + 0.0048 10Z-Heptadecenoic Acid + 0.0016 11Z,14Z-Eicosadienoic Acid + 0.0016 11Z,14Z,17Z-Eicosatrienoic Acid + 0.0001 13Z-Eicosenoic Acid + 0.0001 13Z-Octadecenoic Acid + 0.0001 13Z,16Z-Docosadienoic Acid + 0.0001 7Z-Octadecenoic Acid + 0.0001 7Z-Tetradecenoic Acid + 0.0001 10Z,13Z,16Z,19Z-Docosatetraenoic Acid + 0.0001 10Z,13Z,16Z-Docosatriynoic Acid + 0.0001 12Z,15Z,18Z,21Z-Tetracosatetraenoic Acid + 0.0001 13Z,16Z,19Z-Docosatrienoic Acid + 0.0001 7Z-Hexadecenoic Acid + 0.0001 8Z,11Z-Eicosadienoic Acid + 0.0001 9Z-Eicosenoic Acid + 0.0001 9Z-Heptadecenoic Acid + 0.0001 11Z-Docosenoic Acid + 0.0001 Heneicosanoic Acid + 0.0005 5Z,8Z,11Z-Eicosatrienoic Acid + 0.0001 Nonadecanoic Acid + 0.0001 5Z-Tetradecenoic Acid + 0.0002 Tricosanoic Acid + 0.0001 Tridecanoic Acid + 0.0001 17Z-Hexacosenoic Acid | extracellular space | - | - | -
Transport of 11-Cis-Eicosenoate, Active | H2O [cytosol] + ATP [cytosol] + 11-Cis-Eicosenoate [extracellular space] -> H+ [cytosol] + ADP [cytosol] + Orthophosphate [cytosol] + 11-Cis-Eicosenoate [cytosol] | several | - | (SLC27A5) or (SLC27A4) or (SLC27A3) or (SLC27A2) or (SLC27A6) or (SLC27A1) | -
Transport of 11-Cis-Eicosenoate | H2O [cytosol] + ATP [cytosol] + 11-Cis-Eicosenoate [cytosol] -> H+ [cytosol] + ADP [cytosol] + Orthophosphate [cytosol] + 11-Cis-Eicosenoate [extracellular space] | several | - | - | -
HMR 0292 | 11-Cis-Eicosenoate [extracellular space] -> 11-Cis-Eicosenoate [cytosol] | several | - | (SLC27A4) or (SLC27A3) or (FABP4) or (FABP1) or (FABP2) or (FABP3) or (FABP5) or (FABP6) or (FABP7) or (SLC27A6) or (SLC27A1) or (FABP9) or (FABP12) or (CD36) | -
HMR 0240 | 10Z-Heptadecenoic Acid [extracellular space] -> 10Z-Heptadecenoic Acid [cytosol] | several | - | (SLC27A4) or (SLC27A3) or (FABP4) or (FABP1) or (FABP2) or (FABP3) or (FABP5) or (FABP6) or (FABP7) or (SLC27A6) or (SLC27A1) or (FABP9) or (FABP12) or (CD36) | -
HMR 0243 | H2O [cytosol] + ATP [cytosol] + 10Z-Heptadecenoic Acid [cytosol] -> H+ [cytosol] + ADP [cytosol] + Orthophosphate [cytosol] + 10Z-Heptadecenoic Acid [extracellular space] | several | - | ABCA1 | -
HMR 0428 | 11Z,14Z-Eicosadienoic Acid [extracellular space] -> 11Z,14Z-Eicosadienoic Acid [cytosol] | several | - | (SLC27A4) or (SLC27A3) or (FABP4) or (FABP1) or (FABP2) or (FABP3) or (FABP5) or (FABP6) or (FABP7) or (SLC27A6) or (SLC27A1) or (FABP9) or (FABP12) or (CD36) | -
HMR 0431 | H2O [cytosol] + ATP [cytosol] + 11Z,14Z-Eicosadienoic Acid [cytosol] -> H+ [cytosol] + ADP [cytosol] + Orthophosphate [cytosol] + 11Z,14Z-Eicosadienoic Acid [extracellular space] | several | - | ABCA1 | -
HMR 0380 | 11Z,14Z,17Z-Eicosatrienoic Acid [extracellular space] -> 11Z,14Z,17Z-Eicosatrienoic Acid [cytosol] | several | - | (SLC27A4) or (SLC27A3) or (FABP4) or (FABP1) or (FABP2) or (FABP3) or (FABP5) or (FABP6) or (FABP7) or (SLC27A6) or (SLC27A1) or (FABP9) or (FABP12) or (CD36) | -
HMR 0383 | H2O [cytosol] + ATP [cytosol] + 11Z,14Z,17Z-Eicosatrienoic Acid [cytosol] -> H+ [cytosol] + ADP [cytosol] + Orthophosphate [cytosol] + 11Z,14Z,17Z-Eicosatrienoic Acid [extracellular space] | several | - | ABCA1 | -
HMR 0288 | 13Z-Eicosenoic Acid [extracellular space] -> 13Z-Eicosenoic Acid [cytosol] | several | - | (SLC27A4) or (SLC27A3) or (FABP4) or (FABP1) or (FABP2) or (FABP3) or (FABP5) or (FABP6) or (FABP7) or (SLC27A6) or (SLC27A1) or (FABP9) or (FABP12) or (CD36) | -
HMR 0291 | H2O [cytosol] + ATP [cytosol] + 13Z-Eicosenoic Acid [cytosol] -> H+ [cytosol] + ADP [cytosol] + Orthophosphate [cytosol] + 13Z-Eicosenoic Acid [extracellular space] | several | - | ABCA1 | -
HMR 0254 | 13Z-Octadecenoic Acid [extracellular space] -> 13Z-Octadecenoic Acid [cytosol] | several | - | (SLC27A4) or (SLC27A3) or (FABP4) or (FABP1) or (FABP2) or (FABP3) or (FABP5) or (FABP6) or (FABP7) or (SLC27A6) or (SLC27A1) or (FABP9) or (FABP12) or (CD36) | -
HMR 0257 | H2O [cytosol] + ATP [cytosol] + 13Z-Octadecenoic Acid [cytosol] -> H+ [cytosol] + ADP [cytosol] + Orthophosphate [cytosol] + 13Z-Octadecenoic Acid [extracellular space] | several | - | ABCA1 | -
HMR 0432 | 13Z,16Z-Docosadienoic Acid [extracellular space] -> 13Z,16Z-Docosadienoic Acid [cytosol] | several | - | (SLC27A4) or (SLC27A3) or (FABP4) or (FABP1) or (FABP2) or (FABP3) or (FABP5) or (FABP6) or (FABP7) or (SLC27A6) or (SLC27A1) or (FABP9) or (FABP12) or (CD36) | -
HMR 0435 | H2O [cytosol] + ATP [cytosol] + 13Z,16Z-Docosadienoic Acid [cytosol] -> H+ [cytosol] + ADP [cytosol] + Orthophosphate [cytosol] + 13Z,16Z-Docosadienoic Acid [extracellular space] | several | - | ABCA1 | -
HMR 0270 | 7Z-Octadecenoic Acid [extracellular space] -> 7Z-Octadecenoic Acid [cytosol] | several | - | (SLC27A4) or (SLC27A3) or (FABP4) or (FABP1) or (FABP2) or (FABP3) or (FABP5) or (FABP6) or (FABP7) or (SLC27A6) or (SLC27A1) or (FABP9) or (FABP12) or (CD36) | -
HMR 0273 | H2O [cytosol] + ATP [cytosol] + 7Z-Octadecenoic Acid [cytosol] -> H+ [cytosol] + ADP [cytosol] + Orthophosphate [cytosol] + 7Z-Octadecenoic Acid [extracellular space] | several | - | ABCA1 | -
HMR 0203 | 7Z-Tetradecenoic Acid [extracellular space] -> 7Z-Tetradecenoic Acid [cytosol] | several | - | (SLC27A4) or (SLC27A3) or (FABP4) or (FABP1) or (FABP2) or (FABP3) or (FABP5) or (FABP6) or (FABP7) or (SLC27A6) or (SLC27A1) or (FABP9) or (FABP12) or (CD36) | -
HMR 0207 | H2O [cytosol] + ATP [cytosol] + 7Z-Tetradecenoic Acid [cytosol] -> H+ [cytosol] + ADP [cytosol] + Orthophosphate [cytosol] + 7Z-Tetradecenoic Acid [extracellular space] | several | - | ABCA1 | -
HMR 0388 | 10Z,13Z,16Z,19Z-Docosatetraenoic Acid [extracellular space] -> 10Z,13Z,16Z,19Z-Docosatetraenoic Acid [cytosol] | several | - | (SLC27A4) or (SLC27A3) or (FABP4) or (FABP1) or (FABP2) or (FABP3) or (FABP5) or (FABP6) or (FABP7) or (SLC27A6) or (SLC27A1) or (FABP9) or (FABP12) or (CD36) | -
HMR 0391 | H2O [cytosol] + ATP [cytosol] + 10Z,13Z,16Z,19Z-Docosatetraenoic Acid [cytosol] -> H+ [cytosol] + ADP [cytosol] + Orthophosphate [cytosol] + 10Z,13Z,16Z,19Z-Docosatetraenoic Acid [extracellular space] | several | - | ABCA1 | -
HMR 0436 | 10Z,13Z,16Z-Docosatriynoic Acid [extracellular space] -> 10Z,13Z,16Z-Docosatriynoic Acid [cytosol] | several | - | (SLC27A4) or (SLC27A3) or (FABP4) or (FABP1) or (FABP2) or (FABP3) or (FABP5) or (FABP6) or (FABP7) or (SLC27A6) or (SLC27A1) or (FABP9) or (FABP12) or (CD36) | -
HMR 0439 | H2O [cytosol] + ATP [cytosol] + 10Z,13Z,16Z-Docosatriynoic Acid [cytosol] -> H+ [cytosol] + ADP [cytosol] + Orthophosphate [cytosol] + 10Z,13Z,16Z-Docosatriynoic Acid [extracellular space] | several | - | ABCA1 | -
HMR 0392 | 12Z,15Z,18Z,21Z-Tetracosatetraenoic Acid [extracellular space] -> 12Z,15Z,18Z,21Z-Tetracosatetraenoic Acid [cytosol] | several | - | (SLC27A4) or (SLC27A3) or (FABP4) or (FABP1) or (FABP2) or (FABP3) or (FABP5) or (FABP6) or (FABP7) or (SLC27A6) or (SLC27A1) or (FABP9) or (FABP12) or (CD36) | -
HMR 0395 | H2O [cytosol] + ATP [cytosol] + 12Z,15Z,18Z,21Z-Tetracosatetraenoic Acid [cytosol] -> H+ [cytosol] + ADP [cytosol] + Orthophosphate [cytosol] + 12Z,15Z,18Z,21Z-Tetracosatetraenoic Acid [extracellular space] | several | - | ABCA1 | -